One subsystem of Lactobacillus jensenii 208-1 (Tjmoutinho/Lactobacillus), a genome-scale metabolic model of Lactobacillus jensenii: 7 reactions and 12 genes.
The model file names no subsystems; reactions are grouped by the subsystem or pathway that their identifiers have in BiGG, VMH, KEGG or MetaCyc, so a group may be only a fragment of its pathway.

reaction | equation | compartment | EC | gene rule | PMID
Succinate-semialdehyde:NADP+ oxidoreductase | H2O + NADP + 4-Oxobutanoate -> NADPH + Succinate + 2 H+ | cytosol | 1.2.1.16, 1.2.1.79 | 596326_._3_._peg_._319 or 596326_._3_._peg_._755 | -
L-Aspartate:ammonia ligase (AMP-forming) | ATP + NH3 + L-Aspartate -> PPi + AMP + 2 H+ + L-Asparagine | cytosol | 6.3.1.1, 6.3.5.4 | 596326_._3_._peg_._514 or 596326_._3_._peg_._877 | -
Succinate-semialdehyde:NAD+ oxidoreductase | H2O + NAD + 4-Oxobutanoate -> NADH + Succinate + 2 H+ | cytosol | 1.2.1.16, 1.2.1.24 | 596326_._3_._peg_._319 or 596326_._3_._peg_._755 | -
Carbon-dioxide:ammonia ligase (ADP-forming,carbamate-phosphorylating) | H2O + 2 ATP + CO2 + NH3 <-> 2 ADP + Phosphate + 3 H+ + Carbamoylphosphate | cytosol | 6.3.4.16, 6.3.4.16- | 596326_._3_._peg_._194 or 596326_._3_._peg_._2285 | -
L-Aspartate:2-oxoglutarate aminotransferase | 2-Oxoglutarate + L-Aspartate <-> L-Glutamate + Oxaloacetate | cytosol | 2.6.1.1 | 596326_._3_._peg_._1731 or 596326_._3_._peg_._2607 | -
L-Glutamate:ammonia ligase (ADP-forming) | ATP + NH3 + L-Glutamate -> ADP + Phosphate + L-Glutamine + H+ | cytosol | 6.3.1.2 | 596326_._3_._peg_._1195 or 596326_._3_._peg_._2735 | -
L-aspartate:L-glutamine amido-ligase (AMP-forming) | H2O + ATP + L-Aspartate + L-Glutamine -> PPi + AMP + L-Glutamate + 2 H+ + L-Asparagine | cytosol | 6.3.5.4 | 596326_._3_._peg_._1176 or 596326_._3_._peg_._2110 | -

Genes: 596326_._3_._peg_._319, 596326_._3_._peg_._755, 596326_._3_._peg_._1176, 596326_._3_._peg_._2110, 596326_._3_._peg_._514, 596326_._3_._peg_._877, 596326_._3_._peg_._1195, 596326_._3_._peg_._2735, 596326_._3_._peg_._194, 596326_._3_._peg_._2285, 596326_._3_._peg_._1731, 596326_._3_._peg_._2607

Subsystem: Alanine, aspartate and glutamate metabolism